One subsystem of KBase model GCF_000012405.1, a genome-scale metabolic model of Thermobifida fusca YX: 13 reactions and 8 genes.
The model file names no subsystems; reactions are grouped by the subsystem or pathway that their identifiers have in BiGG, VMH, KEGG or MetaCyc, so a group may be only a fragment of its pathway.

1. chorismate:L-glutamine aminotransferase, EC 2.6.1.85
   L-Glutamine + Chorismate <-> L-Glutamate + ADC  (cytosol)
   Genes: pabB [TFU_RS08205] or TFU_RS06875 or pabB [TFU_RS08205]
   KEGG R01716

2. 7,8-dihydropteroate:L-glutamate ligase (ADP-forming), EC 6.3.2.12, 6.3.2.17
   ATP + L-Glutamate + Dihydropteroate -> ADP + Phosphate + H+ + Dihydrofolate  (cytosol)
   Genes: TFU_RS10830
   KEGG R02237

3. Tetrahydrofolate:L-glutamate gamma-ligase (ADP-forming), EC 6.3.2.17
   ATP + L-Glutamate + Tetrahydrofolate -> ADP + Phosphate + H+ + THF-L-glutamate  (cytosol)
   Genes: TFU_RS10830
   KEGG R00942

4. 4-amino-4-deoxychorismate pyruvate-lyase, EC 4.1.3.38
   ADC -> Pyruvate + H+ + ABEE  (cytosol)
   Genes: TFU_RS10400
   KEGG R05553

5. 2-amino-4-hydroxy-6-hydroxymethyl-7,8-dihydropteridine-diphosphate:4-aminobenzoate 2-amino-4-hydroxydihydropteridine-6-methenyltransferase, EC 2.5.1.15
   ABEE + 2-Amino-4-hydroxy-6-hydroxymethyl-7-8-dihydropteridinediphosphate -> PPi + H+ + Dihydropteroate  (cytosol)
   Genes: folP [TFU_RS14410]
   KEGG R03067

6. 2-amino-4-hydroxy-6-hydroxymethyl-7,8-dihydropteridine:4-aminobenzoate 2-amino-4-hydroxydihydropteridine-6-methenyltransferase, EC 2.5.1.15
   ABEE + 6-hydroxymethyl dihydropterin <-> H2O + Dihydropteroate  (cytosol)
   Genes: folP [TFU_RS14410]
   KEGG R03066

7. GTP 8,9-hydrolase, EC 3.5.4.16
   H2O + GTP -> Formamidopyrimidine nucleoside triphosphate  (cytosol)
   Genes: folE [TFU_RS14415]
   KEGG R00428

8. formamidopyrimidine nucleoside triphosphate amidohydrolase, EC 3.5.4.16
   H2O + Formamidopyrimidine nucleoside triphosphate <-> Formate + H+ + 2,5-Diaminopyrimidine nucleoside triphosphate  (cytosol)
   Genes: folE [TFU_RS14415]
   KEGG R05046

9. 2,5-Diaminopyrimidine nucleoside triphosphate mutase, EC 3.5.4.16
   2,5-Diaminopyrimidine nucleoside triphosphate <-> 2,5-Diamino-6-(5'-triphosphoryl-3',4'-trihydroxy-2'-oxopentyl)- amino-4-oxopyrimidine  (cytosol)
   Genes: folE [TFU_RS14415]
   KEGG R05048

10. 2-Amino-4-hydroxy-6-(erythro-1,2,3-trihydroxypropyl) dihydropteridine triphosphate hydrolase, EC 3.5.4.16
   2,5-Diamino-6-(5'-triphosphoryl-3',4'-trihydroxy-2'-oxopentyl)- amino-4-oxopyrimidine -> H2O + 7,8-Dihydroneopterin 3'-triphosphate  (cytosol)
   Genes: folE [TFU_RS14415]
   KEGG R04639

11. 2-Amino-4-hydroxy-6-(erythro-1,2,3-trihydroxypropyl) dihydropteridine triphosphate phosphohydrolase (alkaline optimum), EC 3.1.3.1
   3 H2O + 7,8-Dihydroneopterin 3'-triphosphate -> 3 Phosphate + 3 H+ + Dihydroneopterin  (cytosol)
   KEGG R04620

12. 2-amino-4-hydroxy-6-(D-erythro-1,2,3-trihydroxypropyl)-7,8-dihydropteridine glycolaldehyde-lyase, EC 4.1.2.25
   Dihydroneopterin <-> Glycolaldehyde + 6-hydroxymethyl dihydropterin  (cytosol)
   Genes: folB [TFU_RS14400]
   KEGG R03504

13. ATP:2-amino-4-hydroxy-6-hydroxymethyl-7,8-dihydropteridine 6'-pyrophosphotransferase, EC 2.7.6.3
   ATP + 6-hydroxymethyl dihydropterin <-> AMP + H+ + 2-Amino-4-hydroxy-6-hydroxymethyl-7-8-dihydropteridinediphosphate  (cytosol)
   Genes: folK [TFU_RS14395]
   KEGG R03503

Genes: folP, folB, folE, folK, TFU_RS10400, pabB, TFU_RS06875, TFU_RS10830

Subsystem: Folate biosynthesis